One subsystem of Parabacteroides sp. D13 (cgj-tang/MAMBO_MCMC_run), a genome-scale metabolic model of Parabacteroides sp. D13: 8 reactions and 10 genes.
The model file names no subsystems; reactions are grouped by the subsystem or pathway that their identifiers have in BiGG, VMH, KEGG or MetaCyc, so a group may be only a fragment of its pathway.

1. cob(I)yrinic acid a,c-diamide adenosyltransferase, EC 2.5.1.17
   ATP + Cob(I)yrinate a,c diamide + proton -> Adenosyl cobyrinate diamide + triphosphate(5-)  (cytosol)
   Genes: 0000000.0.peg.1964 or 0000000.0.peg.855

2. ferroxidase, EC 1.16.3.1
   4 Fe2+ + 4 proton + O2 -> 4 Fe3+ + 2 Water  (cytosol)
   Genes: 0000000.0.peg.1371 and 0000000.0.peg.1374

3. precorrin-3B C17-methyltransferase, EC 2.1.1.131
   S-Adenosyl-L-methionine + Precorrin 3B -> S-Adenosyl-L-homocysteine + 3 proton + Precorrin 4  (cytosol)
   Genes: 0000000.0.peg.1800

4. precorrin-4 C11-methyltransferase, EC 2.1.1.133
   S-Adenosyl-L-methionine + Precorrin 4 -> S-Adenosyl-L-homocysteine + proton + Precorrin 5  (cytosol)
   Genes: 0000000.0.peg.1798

5. precorrin-2 C20-methyltransferase, EC 2.1.1.130
   S-Adenosyl-L-methionine + dihydrosirohydrochlorin -> S-Adenosyl-L-homocysteine + proton + Precorrin 3 A  (cytosol)
   Genes: 0000000.0.peg.1665

6. precorrin-6A reductase, EC 1.3.1.54
   proton + Nicotinamide adenine dinucleotide phosphate - reduced + Precorrin 6A -> Nicotinamide adenine dinucleotide phosphate + Precorrin 6B  (cytosol)
   Genes: 0000000.0.peg.1797

7. precorrin-6Y C5,15-methyltransferase (decarboxylating), EC 2.1.1.132
   2 S-Adenosyl-L-methionine + Precorrin 6B -> 2 S-Adenosyl-L-homocysteine + carbon dioxide + 2 proton + Precorrin 8  (cytosol)
   Genes: 0000000.0.peg.1799 or 0000000.0.peg.1799

8. Hydrogenobyrinate  <=> Hydrogenobyrinate a,c diamide, EC 6.3.5.9, 6.3.5.11
   2 ATP + 2 L-glutamine + Water + Hydrogenobyrinate -> 2 ADP + 2 L-glutamate(1-) + proton + Hydrogenobyrinate a,c diamide + Diphosphate  (cytosol)
   Genes: 0000000.0.peg.1526

Subsystem: Porphyrin and chlorophyll metabolism